NM10 (wtscott31/megasphaera-mjr8396c-gem): toxoflavin biosynthesis
Organism: an organism or community that the file does not name
5 reactions and 2 genes.

- 3 H2O + GTP -> 3 H+ + PPi + Formate + 2,5-Diamino-6-(5'-phosphoribosylamino)-4-pyrimidineone in the cytosol. GTP 7,8-8,9-dihydrolase (diphosphate-forming) (EC 3.5.4.25), encoded by APHY01000066_1_33.
- H+ + H2O + 2,5-Diamino-6-(5'-phosphoribosylamino)-4-pyrimidineone -> NH3 + 5-Amino-6--5-phosphoribosylaminouracil in the cytosol. 2,5-Diamino-6-hydroxy-4-(5-phosphoribosylamino)-pyrimidine 2-aminohydrolase (EC 3.5.4.26), encoded by APHY01000070_1_1.
- NADP + 5-Amino-6--5-phosphoribitylaminouracil <-> H+ + NADPH + 5-Amino-6--5-phosphoribosylaminouracil in the cytosol. 5-amino-6-(5-phosphoribitylamino)uracil:NADP+ 1'-oxidoreductase (EC 1.1.1.193), encoded by APHY01000070_1_1.
- H+ + H2O + 2,5-diamino-6-ribitylamino-4(3H)-pyrimidinone 5'-phosphate -> NH3 + 5-Amino-6--5-phosphoribitylaminouracil in the cytosol. 2,5-diamino-6-ribitylamino-4(3H)-pyrimidinone 5'-phosphate deaminase (EC 3.5.4.26), encoded by APHY01000070_1_1.
- H2O + 5-Amino-6--5-phosphoribitylaminouracil -> 4--1-D-Ribitylamino-5-aminouracil + Phosphate in the cytosol. pyrimidine phosphatase (EC 3.1.3.104), no gene assigned.

Genes: APHY01000066_1_33, APHY01000070_1_1